Pathway: Galactose metabolism - Canis lupus dingo (dingo)
KEGG pathway clud00052
Organism: Canis lupus dingo (dingo) (Eukaryotes > Animals > Mammals > Carnivora)
Derived from the reference map by orthology, which does not show that the pathway is active here.
Class: Metabolism > Carbohydrate metabolism

Galactose degradation, Leloir pathway, galactose => alpha-D-glucose-1P (module M00632, complete in this genome)
Step 1: D-Galactose <=> alpha-D-Galactose (R10619, EC 5.1.3.3). Catalysed by aldose 1-epimerase: GALM (112664504).
Step 2: alpha-D-Galactose => alpha-D-Galactose 1-phosphate. ATP + alpha-D-Galactose <=> ADP + alpha-D-Galactose 1-phosphate (R01092, EC 2.7.1.6). Catalysed by galactokinase: GALK1 (112672809).
Step 3: alpha-D-Galactose 1-phosphate + UDP-glucose <=> UDP-alpha-D-galactose + D-Glucose 1-phosphate. UDP-glucose + alpha-D-Galactose 1-phosphate <=> D-Glucose 1-phosphate + UDP-alpha-D-galactose (R00955, EC 2.7.7.12). Catalysed by UDPglucose--hexose-1-phosphate uridylyltransferase: GALT (112650151).
Step 4: UDP-alpha-D-galactose <=> UDP-glucose. UDP-glucose <=> UDP-alpha-D-galactose (R00291, EC 5.1.3.2). Catalysed by UDP-glucose 4-epimerase: GALE (112660513).

Further reactions
* D-Galactose <=> Galactitol. D-Galactose + NADH + H+ <=> Galactitol + NAD+ (R01093, EC 1.1.1.21). Catalysed by aldehyde reductase: AKR1B1 (112675135).
* D-Tagatose 6-phosphate <=> D-Tagatose 1,6-bisphosphate. D-Tagatose 6-phosphate + ATP <=> D-Tagatose 1,6-bisphosphate + ADP (R03236, EC 2.7.1.11). Catalysed by 6-phosphofructokinase 1: 112646097, PFKP (112659098), PFKL (112669209), PFKM (112678251).
* D-Tagatose 6-phosphate <=> D-Tagatose 1,6-bisphosphate. CTP + D-Tagatose 6-phosphate <=> CDP + D-Tagatose 1,6-bisphosphate (R03237, EC 2.7.1.11). Catalysed by 6-phosphofructokinase 1: 112646097, PFKP, PFKL, PFKM.
* D-Tagatose 6-phosphate <=> D-Tagatose 1,6-bisphosphate. UTP + D-Tagatose 6-phosphate <=> UDP + D-Tagatose 1,6-bisphosphate (R03238, EC 2.7.1.11). Catalysed by 6-phosphofructokinase 1: 112646097, PFKP, PFKL, PFKM.
* D-Tagatose 6-phosphate <=> D-Tagatose 1,6-bisphosphate. ITP + D-Tagatose 6-phosphate <=> IDP + D-Tagatose 1,6-bisphosphate (R03239, EC 2.7.1.11). Catalysed by 6-phosphofructokinase 1: 112646097, PFKP, PFKL, PFKM.
* D-Galactose <=> Galactitol. D-Galactose + NADPH + H+ <=> Galactitol + NADP+ (R01095, EC 1.1.1.21). Catalysed by aldehyde reductase: AKR1B1.
* UDP-alpha-D-galactose => Lactose. UDP-alpha-D-galactose + D-Glucose <=> UDP + Lactose (R00503, EC 2.4.1.22). Catalysed by alpha-lactalbumin: LALBA (112678178); beta-1,4-galactosyltransferase 1: B4GALT1 (112649799); beta-1,4-galactosyltransferase 2: B4GALT2 (112642623).
* Lactose => alpha-D-Glucose + D-Galactose. Lactose + H2O <=> alpha-D-Glucose + D-Galactose (R01678, EC 3.2.1.108, 3.2.1.23). Catalysed by lactase-phlorizin hydrolase: LCT (112649763); beta-galactosidase: GLB1 (112668803).
* alpha-D-Glucose <=> alpha-D-Glucose 6-phosphate. ATP + alpha-D-Glucose <=> ADP + alpha-D-Glucose 6-phosphate (R01786, EC 2.7.1.1, 2.7.1.2). Catalysed by hexokinase: HK3 (112651170), HKDC1 (112651623), HK1 (112651928), HK2 (112664264); glucokinase: GCK (112650698).
* alpha-D-Glucose 6-phosphate <=> alpha-D-Glucose. alpha-D-Glucose 6-phosphate + H2O <=> alpha-D-Glucose + Orthophosphate (R01788, EC 3.1.3.9). Catalysed by glucose-6-phosphatase: G6PC1 (112655217), G6PC3 (112655440), G6PC2 (112668280).
* alpha-D-Galactosyl-(1->3)-1D-myo-inositol <=> D-Galactose + myo-Inositol. alpha-D-Galactosyl-(1->3)-1D-myo-inositol + H2O <=> myo-Inositol + D-Galactose (R01194, EC 3.2.1.22). Catalysed by alpha-galactosidase: GLA (112649415).
* Raffinose => Sucrose. Raffinose + H2O <=> D-Galactose + Sucrose (R01103, EC 3.2.1.22). Catalysed by alpha-galactosidase: GLA.
* Sucrose => D-Glucose + D-Fructose. Sucrose + H2O <=> D-Fructose + D-Glucose (R00801, EC 3.2.1.10, 3.2.1.20, 3.2.1.48). Catalysed by sucrase-isomaltase: SI (112645901); maltase-glucoamylase: MGAM2 (112650976), MGAM (112650979); lysosomal alpha-glucosidase: GAA (112672898); neutral alpha-glucosidase C: GANC (112676065).
* Melibiose => D-Galactose + D-Glucose. Melibiose + H2O <=> D-Galactose + D-Glucose (R01101, EC 3.2.1.22). Catalysed by alpha-galactosidase: GLA.
* Stachyose => D-Galactose + Raffinose. Stachyose + H2O <=> Raffinose + D-Galactose (R03634, EC 3.2.1.22). Catalysed by alpha-galactosidase: GLA.
* D-Gal alpha 1->6D-Gal alpha 1->6D-Glucose => Melibiose + D-Galactose. D-Gal alpha 1->6D-Gal alpha 1->6D-Glucose + H2O <=> D-Galactose + Melibiose (R05549, EC 3.2.1.22). Catalysed by alpha-galactosidase: GLA.
* D-Glucose 1-phosphate <=> UDP-glucose. UTP + D-Glucose 1-phosphate <=> Diphosphate + UDP-glucose (R00289, EC 2.7.7.9). Catalysed by UTP--glucose-1-phosphate uridylyltransferase: UGP2 (112673517).
* D-Glucose 1-phosphate <=> alpha-D-Glucose 6-phosphate (R00959, EC 5.4.2.2). Catalysed by phosphoglucomutase: PGM1 (112647157); phosphoglucomutase / phosphopentomutase: PGM2 (112653951).
* 3-beta-D-Galactosyl-sn-glycerol <=> Glycerol + D-Galactose. 3-beta-D-Galactosyl-sn-glycerol + H2O <=> D-Galactose + Glycerol (R01104, EC 3.2.1.22). Catalysed by alpha-galactosidase: GLA.
* Epimelibiose <=> D-Mannose + D-Galactose. Epimelibiose + H2O <=> D-Mannose + D-Galactose (R01329, EC 3.2.1.22). Catalysed by alpha-galactosidase: GLA.
* Melibiitol <=> D-Sorbitol + D-Galactose. Melibiitol + H2O <=> D-Sorbitol + D-Galactose (R02926, EC 3.2.1.22). Catalysed by alpha-galactosidase: GLA.

Modules complete in this genome
* Galactose degradation, Leloir pathway, galactose => alpha-D-glucose-1P (M00632)
* UDP-Gal biosynthesis, Gal => UDP-Gal (M00554)
